One subsystem of allOutput (diCenzo-GC/S_meliloti_pSymA_swapping), a genome-scale metabolic model of an organism or community that the file does not name: 14 reactions and 16 genes.
The model file names no subsystems; reactions are grouped by the subsystem or pathway that their identifiers have in BiGG, VMH, KEGG or MetaCyc, so a group may be only a fragment of its pathway.

1. ATP:NAD+ 2'-phosphotransferase, EC 2.7.1.23
   NAD + ATP <=> NADP + ADP  (cytosol)
   Genes: Annotated_BL225C.CDS.8098

2. NADPH:NAD+ oxidoreductase (B-specific), EC 1.6.1.1, 1.6.1.2, 1.6.1.3
   NAD + NADPH <=> NADH + NADP  (cytosol)
   Genes: (Annotated_BL225C.CDS.9824 or Annotated_BL225C.CDS.9823) or Annotated_BL225C.CDS.9822 or Annotated_BL225C.CDS.8616

3. L-aspartate oxidase, EC 1.4.3.16
   O2 + L-Aspartate => H+ + H2O2 + Iminoaspartate  (cytosol)
   Genes: Annotated_BL225C.CDS.7860

4. quinolinate synthase, EC 2.5.1.72
   Glycerone-phosphate + Iminoaspartate => 2 H2O + H+ + Phosphate + Quinolinate  (cytosol)
   Genes: Annotated_BL225C.CDS.7859

5. Nicotinate-nucleotide:pyrophosphate phosphoribosyltransferase, EC 2.4.2.19
   2 H+ + PRPP + Quinolinate => PPi + CO2 + Nicotinate ribonucleotide  (cytosol)
   Genes: Annotated_BL225C.CDS.7861

6. Nicotinate D-ribonucleotide:pyrophosphate phosphoribosyltransferase, EC 2.4.2.11
   PPi + Nicotinate ribonucleotide <=> H+ + PRPP + Niacin  (cytosol)
   Genes: Annotated_BL225C.CDS.7347

7. Nicotinate D-ribonucleoside:orthophosphate ribosyltransferase, EC 2.4.2.1
   Phosphate + Nicotinate D-ribonucleoside <=> Ribose 1-phosphate + Niacin  (cytosol)
   Genes: Annotated_BL225C.CDS.7613 or Annotated_BL225C.CDS.10374

8. N-Ribosylnicotinamide:orthophosphate ribosyltransferase, EC 2.4.2.1
   Phosphate + N-Ribosylnicotinamide <=> Ribose 1-phosphate + Nicotinamide  (cytosol)
   Genes: Annotated_BL225C.CDS.7613 or Annotated_BL225C.CDS.10374

9. Nicotinamide amidohydrolase, EC 3.5.1.19, 3.5.1.4
   H2O + Nicotinamide => NH3 + Niacin  (cytosol)
   Genes: Annotated_BL225C.CDS.217

10. ATP:nicotinamide-nucleotide adenylyltransferase, EC 2.7.7.1, 2.7.7.18
   ATP + Nicotinate ribonucleotide <=> PPi + Deamido-NAD  (cytosol)
   Genes: Annotated_BL225C.CDS.10066

11. Deamino-NAD+:ammonia ligase (AMP-forming), EC 6.3.1.5, 6.3.5.1
   ATP + NH3 + Deamido-NAD => NAD + PPi + AMP  (cytosol)
   Genes: Annotated_BL225C.CDS.13578 or Annotated_BL225C.CDS.8732

12. Deamido-NAD+:L-glutamine amido-ligase (AMP-forming), EC 6.3.5.1
   H2O + ATP + L-Glutamine + Deamido-NAD => NAD + PPi + L-Glutamate + AMP  (cytosol)
   Genes: Annotated_BL225C.CDS.8732

13. Nicotinate D-ribonucleotide phosphohydrolase, EC 3.1.3.5
   H2O + Nicotinate ribonucleotide => H+ + Phosphate + Nicotinate D-ribonucleoside  (cytosol)
   Genes: Annotated_BL225C.CDS.9766

14. Nicotinamide ribonucleotide phosphohydrolase, EC 3.1.3.5
   H2O + Nicotinamide ribonucleotide => H+ + Phosphate + N-Ribosylnicotinamide  (cytosol)
   Genes: Annotated_BL225C.CDS.9766

Subsystem: Nicotinate and nicotinamide metabolism